A KEGG organism pathway
Organism: Bacillus subtilis subsp. subtilis RO-NN-1 (Prokaryotes > Bacteria > Bacilli > Bacillus)
Derived from the reference map by orthology, which does not show that the pathway is active here.

Reactions
L-Asparagine => L-Aspartate. L-Asparagine + H2O <=> L-Aspartate + Ammonia (R00485, EC 3.5.1.1). Catalysed by L-asparaginase: I33_2431, I33_0310.
3-Cyano-L-alanine => gamma-Glutamyl-beta-cyanoalanine. 3-Cyano-L-alanine + L-Glutamate <=> gamma-Glutamyl-beta-cyanoalanine + H2O (R03970, EC 2.3.2.2). Catalysed by gamma-glutamyltranspeptidase / glutathione hydrolase: I33_2063.
3-Aminopropiononitrile => gamma-Glutamyl-beta-aminopropiononitrile. 3-Aminopropiononitrile + L-Glutamate <=> gamma-Glutamyl-beta-aminopropiononitrile + H2O (R03971, EC 2.3.2.2). Catalysed by gamma-glutamyltranspeptidase / glutathione hydrolase: I33_2063.
Glycine <=> L-Serine. 5,10-Methylenetetrahydrofolate + Glycine + H2O <=> Tetrahydrofolate + L-Serine (R00945, EC 2.1.2.1). Catalysed by glycine hydroxymethyltransferase: glyA (I33_3833).

Compounds on the reference map, across all species
Ammonia; Glycine; L-Aspartate; L-Serine; L-Phenylalanine; L-Tyrosine; L-Cysteine; L-Asparagine; L-Valine; Glutamate; L-Isoleucine; Formamide; Mandelonitrile; Prunasin; Hydrogen cyanide; Alanine; Linamarin; 3-Cyano-L-alanine; Acetone cyanohydrin; N-Hydroxy-L-tyrosine; (E)-2-Methylpropanal oxime; (S)-4-Hydroxymandelonitrile; (E)-4-Hydroxyphenylacetaldoxime; Dhurrin; 3-Aminopropiononitrile; gamma-Glutamyl-beta-cyanoalanine; alpha-Aminopropiononitrile; gamma-Amino-gamma-cyanobutanoate; gamma-Glutamyl-beta-aminopropiononitrile; Amygdalin; Lotaustralin; N,N-Dihydroxy-L-tyrosine; Phenylacetonitrile; (Z)-Phenylacetaldehyde oxime; (2R)-2-Hydroxy-2-methylbutanenitrile; (E)-2-Methylbutanal oxime; N-Hydroxy-L-phenylalanine; (E)-Phenylacetaldoxime; N,N-Dihydroxy-L-phenylalanine; N-Hydroxy-L-isoleucine; N,N-Dihydroxy-L-isoleucine; (Z)-2-Methylbutanal oxime; N-Hydroxy-L-valine; N,N-Dihydroxy-L-valine; (Z)-2-Methylpropanal oxime

Name of this pathway: Cyanoamino acid metabolism - Bacillus subtilis subsp. subtilis RO-NN-1
KEGG pathway bsr00460
Class: Metabolism > Metabolism of other amino acids

Related pathways
Alanine, aspartate and glutamate metabolism; Glycine, serine and threonine metabolism; Cysteine and methionine metabolism; Valine, leucine and isoleucine biosynthesis; Tyrosine metabolism; Phenylalanine metabolism; beta-Alanine metabolism; Selenocompound metabolism; D-Amino acid metabolism; Glutathione metabolism; Nitrogen metabolism
